One subsystem of AGORA2 Escherichia coli KTE59, a genome-scale metabolic model of Escherichia coli KTE59, version 2.01: 5 reactions and 8 genes.

1. Dimethylallyltranstransferase, EC 2.5.1.1
   Dimethylallyl diphosphate + Isopentenyl diphosphate -> Geranyl diphosphate + Diphosphate  (cytosol)
   Genes: (WP_000347226.1 or A1SQ_RS19170) and A1SQ_RS04815 and unknown genes

2. Geranyltranstransferase, EC 2.5.1.10
   Geranyl diphosphate + Isopentenyl diphosphate -> Farnesyl diphosphate + Diphosphate  (cytosol)
   Genes: ((WP_000347226.1 or A1SQ_RS19170) and unknown genes and A1SQ_RS04815) or (A1SQ_RS19170 or WP_000347226.1)

3. Farnesyltranstransferase, EC 2.5.1.29
   Farnesyl diphosphate + Isopentenyl diphosphate -> 2-trans,6-trans,10-trans-geranylgeranyl diphosphate(3-) + Diphosphate  (cytosol)
   Genes: A1SQ_RS04815

4. Farnesyltranstransferase (Trans, Trans, Cis-Geranylgeranyl Diphosphate-Generating), EC 2.5.1.-
   Farnesyl diphosphate + Isopentenyl diphosphate -> Diphosphate + trans,trans,cis-Geranylgeranyl diphosphate  (cytosol)
   Genes: A1SQ_RS20260

5. Squalene epoxidase (nad[c])
   H+ + NADH + O2 + squalene -> (S)-2,3-epoxysqualene + H2O + NAD+  (cytosol)
   Genes: WP_071588928.1 or WP_001350871.1 or WP_001350654.1 or WP_071535492.1

Subsystem: Cholesterol metabolism